L-homoserine biosynthesis in an organism or community that the file does not name
Subsystem of filtered-Reactions.tbl (DriesClose/Validation-PaRMMoSaHN), a genome-scale metabolic model of an organism or community that the file does not name. It holds 3 reactions and 3 genes.

- H+ + NADH + L-Aspartate4-semialdehyde → NAD + L-Homoserine in the cytosol. L-Homoserine:NAD+ oxidoreductase (EC 1.1.1.3), encoded by BCPNCO_05280. KEGG R01773; MetaNetX MNXR100735.
- H+ + NADPH + L-Aspartate4-semialdehyde → NADP + L-Homoserine in the cytosol. L-Homoserine:NADP+ oxidoreductase (EC 1.1.1.3), encoded by BCPNCO_05280. KEGG R01775; MetaNetX MNXR100734.
- Phosphate + NADP + L-Aspartate4-semialdehyde ⇌ H+ + NADPH + 4-Phospho-L-aspartate in the cytosol. L-Aspartate-4-semialdehyde:NADP+ oxidoreductase (phosphorylating) (EC 1.2.1.11), encoded by BCPNCO_00135 or BCPNCO_03090. KEGG R02291; MetaNetX MNXR96039.

Genes: BCPNCO_05280, BCPNCO_00135, BCPNCO_03090